# Propanoate metabolism - Halomonas sp. 1513
KEGG pathway halo00640
Organism: Halomonas sp. 1513 (Prokaryotes > Bacteria > other Gammaproteobacteria > Halomonas)
The steps and any description are KEGG's general ones. This genome's genes are matched to them by orthology.
Class: Metabolism > Carbohydrate metabolism

[Methylcitrate cycle (module M00982, complete in this genome)]
1. Oxaloacetate + Propanoyl-CoA <=> 2-Methylcitrate. 2-Methylcitrate + CoA <=> Propanoyl-CoA + Oxaloacetate + H2O (R00931, EC 2.3.3.5). Catalysed by 2-methylcitrate synthase: BWR19_12845.
2. 2-Methylcitrate => 2-Methyl-trans-aconitate. 2-Methylcitrate <=> 2-Methyl-trans-aconitate + H2O (R11263, EC 4.2.1.117). Catalysed by 2-methylcitrate dehydratase (2-methyl-trans-aconitate forming): BWR19_12840.
3. 2-Methyl-trans-aconitate <=> (Z)-But-2-ene-1,2,3-tricarboxylate (R11264, EC 5.3.3.-). Catalysed by 2-methylaconitate isomerase: BWR19_12835.
4. (Z)-But-2-ene-1,2,3-tricarboxylate <=> (2S,3R)-3-Hydroxybutane-1,2,3-tricarboxylate. (2S,3R)-3-Hydroxybutane-1,2,3-tricarboxylate <=> (Z)-But-2-ene-1,2,3-tricarboxylate + H2O (R04425, EC 4.2.1.99). Catalysed by aconitate hydratase 2 / 2-methylisocitrate dehydratase: BWR19_10360; aconitate hydratase A / 2-methylisocitrate dehydratase: BWR19_02160, BWR19_16605.
5. (2S,3R)-3-Hydroxybutane-1,2,3-tricarboxylate <=> Succinate. (2S,3R)-3-Hydroxybutane-1,2,3-tricarboxylate <=> Pyruvate + Succinate (R00409, EC 4.1.3.30). Catalysed by isocitrate/methylisocitrate lyase: BWR19_14010; methylisocitrate lyase: BWR19_12850.
6. Succinate => Fumarate. Quinone + Succinate <=> Hydroquinone + Fumarate (R02164, EC 1.3.5.1). Catalysed by succinate dehydrogenase flavoprotein subunit: BWR19_14215; succinate dehydrogenase iron-sulfur subunit: sdhB (BWR19_14210); succinate dehydrogenase cytochrome b subunit: BWR19_14225; succinate dehydrogenase membrane anchor subunit: BWR19_14220.
7. Fumarate => (S)-Malate. (S)-Malate <=> Fumarate + H2O (R01082, EC 4.2.1.2). Catalysed by fumarate hydratase, class I: BWR19_09320; fumarate hydratase, class II: aspA (BWR19_10580).
8. (S)-Malate => Oxaloacetate. (S)-Malate + Quinone <=> Oxaloacetate + Hydroquinone (R00361, EC 1.1.5.4). Catalysed by malate dehydrogenase (quinone): BWR19_05665.

[Dimethylsulfoniopropionate (DMSP) degradation, cleavage pathway, DMSP => acetyl-CoA (module M00991, partly present)]
1. S,S-Dimethyl-beta-propiothetin => Dimethyl sulfide + 3-Hydroxypropanoate. Reaction R13452. No gene is listed for this step.
2. 3-Hydroxypropanoate <=> 3-Oxopropanoate (R13457). Catalysed by 3-hydroxypropionate dehydrogenase: BWR19_17410.
3. 3-Oxopropanoate => Acetyl-CoA. 3-Oxopropanoate + CoA + NAD+ <=> Acetyl-CoA + CO2 + NADH + H+ (R00705, EC 1.2.1.18, 1.2.1.27). Catalysed by malonate-semialdehyde dehydrogenase (acetylating) / methylmalonate-semialdehyde dehydrogenase: BWR19_05005. Alternatively: 3-Oxopropanoate + CoA + NADP+ <=> Acetyl-CoA + CO2 + NADPH + H+ (R00706, EC 1.2.1.18). Catalysed by malonate-semialdehyde dehydrogenase (acetylating) / methylmalonate-semialdehyde dehydrogenase: BWR19_05005.

[Further reactions]
  Propenoyl-CoA <=> 3-Hydroxypropionyl-CoA. 3-Hydroxypropionyl-CoA <=> Propenoyl-CoA + H2O (R03045, EC 4.2.1.17). Catalysed by 3-hydroxyacyl-CoA dehydrogenase / enoyl-CoA hydratase / 3-hydroxybutyryl-CoA epimerase / enoyl-CoA isomerase: BWR19_06900.
  Propanoyl-CoA <=> Propionyladenylate. Propionyladenylate + CoA <=> AMP + Propanoyl-CoA (R00926, EC 6.2.1.1, 6.2.1.17). Catalysed by acetyl-CoA synthetase: BWR19_03275; propionyl-CoA synthetase: prpE (BWR19_09600).
  Propionyladenylate <=> Propanoate. ATP + Propanoate <=> Diphosphate + Propionyladenylate (R01354, EC 6.2.1.1, 6.2.1.17). Catalysed by acetyl-CoA synthetase: BWR19_03275; propionyl-CoA synthetase: prpE.
  Propanoate <=> Propanoyl-CoA. ATP + Propanoate + CoA <=> ADP + Orthophosphate + Propanoyl-CoA (R00920, EC 6.2.1.13). Catalysed by acetate---CoA ligase (ADP-forming): BWR19_06730.
  Propanoyl phosphate <=> Propanoyl-CoA. Propanoyl-CoA + Orthophosphate <=> Propanoyl phosphate + CoA (R00921, EC 2.3.1.8). Catalysed by phosphate acetyltransferase: BWR19_11525; phosphate acetyltransferase: BWR19_04760.
  Thiamin diphosphate + 2-Oxobutanoate => 2-(alpha-Hydroxypropyl)thiamine diphosphate. 2-Oxobutanoate + Thiamin diphosphate <=> 2-(alpha-Hydroxypropyl)thiamine diphosphate + CO2 (R10996, EC 1.2.4.4). Catalysed by 2-oxoisovalerate dehydrogenase E1 component subunit alpha: BWR19_09845; 2-oxoisovalerate dehydrogenase E1 component subunit beta: BWR19_09840.
  2-(alpha-Hydroxypropyl)thiamine diphosphate + Enzyme N6-(lipoyl)lysine <=> Enzyme N6-(S-propyldihydrolipoyl)lysine + Thiamin diphosphate (R10997, EC 1.2.4.4). Catalysed by 2-oxoisovalerate dehydrogenase E1 component subunit alpha: BWR19_09845; 2-oxoisovalerate dehydrogenase E1 component subunit beta: BWR19_09840.
  Enzyme N6-(S-propyldihydrolipoyl)lysine => Enzyme N6-(dihydrolipoyl)lysine + Propanoyl-CoA. Propanoyl-CoA + Enzyme N6-(dihydrolipoyl)lysine <=> CoA + Enzyme N6-(S-propyldihydrolipoyl)lysine (R10998, EC 2.3.1.168). Catalysed by 2-oxoisovalerate dehydrogenase E2 component (dihydrolipoyl transacylase): BWR19_09835.
  Enzyme N6-(dihydrolipoyl)lysine => Enzyme N6-(lipoyl)lysine. Enzyme N6-(dihydrolipoyl)lysine + NAD+ <=> Enzyme N6-(lipoyl)lysine + NADH + H+ (R07618, EC 1.8.1.4). Catalysed by dihydrolipoyl dehydrogenase: BWR19_14195.
  Propanoate <=> Propanoyl phosphate. ATP + Propanoate <=> ADP + Propanoyl phosphate (R01353, EC 2.7.2.1). Catalysed by acetate kinase: BWR19_04765, BWR19_11520.
  3-Oxopropanoate <=> beta-Alanine. L-Alanine + 3-Oxopropanoate <=> Pyruvate + beta-Alanine (R00907, EC 2.6.1.18). Catalysed by beta-alanine--pyruvate transaminase: BWR19_05010.
  beta-Alanine <=> 3-Oxopropanoate. beta-Alanine + 2-Oxoglutarate <=> 3-Oxopropanoate + L-Glutamate (R00908, EC 2.6.1.19). Catalysed by 4-aminobutyrate aminotransferase / (S)-3-amino-2-methylpropionate transaminase / 5-aminovalerate transaminase: BWR19_14100.
  Acetyl-CoA => Malonyl-CoA. ATP + Acetyl-CoA + HCO3- <=> ADP + Orthophosphate + Malonyl-CoA (R00742, EC 6.4.1.2). Catalysed by acetyl-CoA carboxylase, biotin carboxylase subunit: BWR19_07605; acetyl-CoA carboxylase carboxyl transferase subunit alpha: BWR19_02305; acetyl-CoA carboxylase carboxyl transferase subunit beta: BWR19_07415; acetyl-CoA carboxylase biotin carboxyl carrier protein: BWR19_07610.
  Malonyl-CoA => Acetyl-CoA. Malonyl-CoA <=> Acetyl-CoA + CO2 (R00233, EC 4.1.1.9). Catalysed by malonyl-CoA decarboxylase: BWR19_04785.
  (S)-Methylmalonate semialdehyde => Propanoyl-CoA. (S)-Methylmalonate semialdehyde + CoA + NAD+ <=> Propanoyl-CoA + CO2 + NADH + H+ (R00935, EC 1.2.1.27). Catalysed by malonate-semialdehyde dehydrogenase (acetylating) / methylmalonate-semialdehyde dehydrogenase: BWR19_05005.
  Succinate <=> Succinyl-CoA. ATP + Succinate + CoA <=> ADP + Orthophosphate + Succinyl-CoA (R00405, EC 6.2.1.5). Catalysed by succinyl-CoA synthetase alpha subunit: BWR19_14185; succinyl-CoA synthetase beta subunit: BWR19_14190.
  Glycerone phosphate => Methylglyoxal. Glycerone phosphate <=> Methylglyoxal + Orthophosphate (R01016, EC 4.2.3.3). Catalysed by methylglyoxal synthase: BWR19_07750.

[Compounds on the reference map, across all species]
Acetyl-CoA; Oxaloacetate; Succinate; Thiamin diphosphate; Malonyl-CoA; Succinyl-CoA; beta-Alanine; Propanoyl-CoA; 2-Oxobutanoate; Glycerone phosphate; Propanoate; (S)-Lactate; 3-Oxopropanoate; (S)-Lactaldehyde; Propanal; Acrylic acid; Methylglyoxal; Propane-1,2-diol; (S)-Methylmalonyl-CoA; Propynoate; Lactoyl-CoA; Propenoyl-CoA; 3-Hydroxypropanoate; (R)-Methylmalonyl-CoA; Methylmalonate; 2-Methylcitrate; beta-Alanyl-CoA; Propanoyl phosphate; (Z)-But-2-ene-1,2,3-tricarboxylate; (2S,3R)-3-Hydroxybutane-1,2,3-tricarboxylate; Hydroxyacetone; 3-Hydroxypropionyl-CoA; Propane-1-ol; Propionyladenylate; 2-Hydroxybutanoic acid; 3-Oxopropionyl-CoA; (S)-Methylmalonate semialdehyde; Enzyme N6-(lipoyl)lysine; Enzyme N6-(dihydrolipoyl)lysine; 2-(alpha-Hydroxypropyl)thiamine diphosphate; Enzyme N6-(S-propyldihydrolipoyl)lysine; 2-Methyl-trans-aconitate

[Modules complete in this genome]
  Methylcitrate cycle (M00982)

[Related pathways]
  Glycolysis / Gluconeogenesis; Citrate cycle (TCA cycle); Glycine, serine and threonine metabolism; Cysteine and methionine metabolism; Valine, leucine and isoleucine degradation; beta-Alanine metabolism; Pyruvate metabolism; C5-Branched dibasic acid metabolism; Pantothenate and CoA biosynthesis
